Cardiolipin Biosynthesis CL(10:0/16:0/16:0/18:2(9Z,11Z)) (SMP0178131)

Organism: Homo sapiens
Category: Metabolite Pathway / Metabolic

Summary
Cardiolipin (CL) is an important component of the inner mitochondrial membrane where it constitutes about 20% of the total lipid composition. It is essential for the optimal function of numerous enzymes that are involved in mitochondrial energy metabolism (Wikipedia). Cardiolipin biosynthesis occurs mainly in the mitochondria, but there also exists an alternative synthesis route for CDP-diacylglycerol that takes place in the endoplasmic reticulum. This second route may supplement this pathway. All membrane-localized enzymes are coloured dark green in the image. First, dihydroxyacetone phosphate (or glycerone phosphate) from glycolysis is used by the cytosolic enzyme glycerol-3-phosphate dehydrogenase [NAD(+)] to synthesize sn-glycerol 3-phosphate. Second, the mitochondrial outer membrane enzyme glycerol-3-phosphate acyltransferase esterifies an acyl-group to the sn-1 position of sn-glycerol 3-phosphate to form 1-acyl-sn-glycerol 3-phosphate (lysophosphatidic acid or LPA). Third, the enzyme 1-acyl-sn-glycerol-3-phosphate acyltransferase converts LPA into phosphatidic acid (PA or 1,2-diacyl-sn-glycerol 3-phosphate) by esterifying an acyl-group to the sn-2 position of the glycerol backbone. PA is then transferred to the inner mitochondrial membrane to continue cardiolipin synthesis. Fourth, magnesium-dependent phosphatidate cytidylyltransferase catalyzes the conversion of PA into CDP-diacylglycerol. Fifth, CDP-diacylglycerol--glycerol-3-phosphate 3-phosphatidyltransferase synthesizes phosphatidylglycerophosphate (PGP). Sixth, phosphatidylglycerophosphatase and protein-tyrosine phosphatase dephosphorylates PGP to form phosphatidylglycerol (PG). Last, cardiolipin synthase catalyzes the synthesis of cardiolipin by transferring a phosphatidyl group from a second CDP-diacylglycerol to PG. It requires a divalent metal cation cofactor.

References
PMID 16678169, PMID 21173190, PMID 22409430, PMID 18238778, PMID 16460752, PMID 24549054, PMID 7772607, PMID 14702039, PMID 17974005